Cardiolipin Biosynthesis CL(22:5(4Z,7Z,10Z,13Z,16Z)/16:1(9Z)/22:5(7Z,10Z,13Z,16Z,19Z)/22:6(4Z,7Z,10Z,13Z,16Z,19Z)) (SMP0095333, PW096354)

Organism: Rattus norvegicus
Category: Metabolic

Summary
Cardiolipin (CL) is an important component of the inner mitochondrial membrane where it constitutes about 20% of the total lipid composition. It is essential for the optimal function of numerous enzymes that are involved in mitochondrial energy metabolism (Wikipedia). Cardiolipin biosynthesis occurs mainly in the mitochondria, but there also exists an alternative synthesis route for CDP-diacylglycerol that takes place in the endoplasmic reticulum. This second route may supplement this pathway. All membrane-localized enzymes are coloured dark green in the image. First, dihydroxyacetone phosphate (or glycerone phosphate) from glycolysis is used by the cytosolic enzyme glycerol-3-phosphate dehydrogenase [NAD(+)] to synthesize sn-glycerol 3-phosphate. Second, the mitochondrial outer membrane enzyme glycerol-3-phosphate acyltransferase esterifies an acyl-group to the sn-1 position of sn-glycerol 3-phosphate to form 1-acyl-sn-glycerol 3-phosphate (lysophosphatidic acid or LPA). Third, the enzyme 1-acyl-sn-glycerol-3-phosphate acyltransferase converts LPA into phosphatidic acid (PA or 1,2-diacyl-sn-glycerol 3-phosphate) by esterifying an acyl-group to the sn-2 position of the glycerol backbone. PA is then transferred to the inner mitochondrial membrane to continue cardiolipin synthesis. Fourth, magnesium-dependent phosphatidate cytidylyltransferase catalyzes the conversion of PA into CDP-diacylglycerol. Fifth, CDP-diacylglycerol--glycerol-3-phosphate 3-phosphatidyltransferase synthesizes phosphatidylglycerophosphate (PGP). Sixth, phosphatidylglycerophosphatase and protein-tyrosine phosphatase dephosphorylates PGP to form phosphatidylglycerol (PG). Last, cardiolipin synthase catalyzes the synthesis of cardiolipin by transferring a phosphatidyl group from a second CDP-diacylglycerol to PG. It requires a divalent metal cation cofactor.

Reactions
1. NADH + Dihydroxyacetone phosphate + Hydrogen Ion => NAD + Glycerol 3-phosphate; enzyme: Glycerol-3-phosphate dehydrogenase [NAD(+)], cytoplasmic (Gpd1l)
2. Osbondoyl-CoA + Glycerol 3-phosphate => Coenzyme A + LPA(22:5(4Z,7Z,10Z,13Z,16Z)/0:0); enzyme: Glycerol-3-phosphate acyltransferase 2, mitochondrial (Gpat2)
3. LPA(22:5(4Z,7Z,10Z,13Z,16Z)/0:0) + Palmitoleyl-CoA => Coenzyme A + PA(22:5(4Z,7Z,10Z,13Z,16Z)/16:1(9Z)); enzyme: 1-acylglycerol-3-phosphate O-acyltransferase 1
4. Transport: PA(22:5(4Z,7Z,10Z,13Z,16Z)/16:1(9Z)) [Mitochondrial Outer Membrane] => PA(22:5(4Z,7Z,10Z,13Z,16Z)/16:1(9Z)) [Mitochondrial Inner Membrane]
5. Cytidine triphosphate + PA(22:5(4Z,7Z,10Z,13Z,16Z)/16:1(9Z)) => CDP-DG(22:5(4Z,7Z,10Z,13Z,16Z)/16:1(9Z)) + Pyrophosphate; enzyme: Phosphatidate cytidylyltransferase (Cds2); EC 2.7.7.41
6. CDP-DG(22:5(4Z,7Z,10Z,13Z,16Z)/16:1(9Z)) + Glycerol 3-phosphate => Cytidine monophosphate + PGP(22:5(4Z,7Z,10Z,13Z,16Z)/16:1(9Z)); enzyme: CDP-diacylglycerol--glycerol-3-phosphate 3-phosphatidyltransferase (Pgs1); EC 2.7.8.5
7. Water + PGP(22:5(4Z,7Z,10Z,13Z,16Z)/16:1(9Z)) => PG(22:5(4Z,7Z,10Z,13Z,16Z)/16:1(9Z)) + Phosphate; enzyme: Phosphatidylglycerophosphatase and protein-tyrosine phosphatase 1 (Ptpmt1)
8. PG(22:5(4Z,7Z,10Z,13Z,16Z)/16:1(9Z)) + CDP-DG(22:5(7Z,10Z,13Z,16Z,19Z)/22:6(4Z,7Z,10Z,13Z,16Z,19Z)) => Cytidine monophosphate + CL(22:5(4Z,7Z,10Z,13Z,16Z)/16:1(9Z)/22:5(7Z,10Z,13Z,16Z,19Z)/22:6(4Z,7Z,10Z,13Z,16Z,19Z)); enzyme: Cardiolipin synthase (CMP-forming) (Crls1)

Linked pathways
Glycolysis via Dihydroxyacetone phosphate

Proteins
Phosphatidate cytidylyltransferase (Cds2, G3V8W2); Phosphatidylglycerophosphatase and protein-tyrosine phosphatase 1 (Ptpmt1, G3V7B6); CDP-diacylglycerol--glycerol-3-phosphate 3-phosphatidyltransferase (Pgs1, D4A5W8); Cardiolipin synthase (CMP-forming) (Crls1, Q5U2V5); Glycerol-3-phosphate dehydrogenase [NAD(+)] (Gpd1l, D3ZAP9); Glycerol-3-phosphate acyltransferase 2, mitochondrial (Gpat2, D3ZI76); 1-acylglycerol-3-phosphate O-acyltransferase 1

Metabolites
CDP-DG(22:5(4Z,7Z,10Z,13Z,16Z)/16:1(9Z)); CDP-DG(22:5(7Z,10Z,13Z,16Z,19Z)/22:6(4Z,7Z,10Z,13Z,16Z,19Z)); CL(22:5(4Z,7Z,10Z,13Z,16Z)/16:1(9Z)/22:5(7Z,10Z,13Z,16Z,19Z)/22:6(4Z,7Z,10Z,13Z,16Z,19Z)); Coenzyme A; Cytidine monophosphate; Cytidine triphosphate; Dihydroxyacetone phosphate; Glycerol 3-phosphate; Hydrogen Ion; LPA(22:5(4Z,7Z,10Z,13Z,16Z)/0:0); NAD; NADH; Osbondoyl-CoA; PA(22:5(4Z,7Z,10Z,13Z,16Z)/16:1(9Z)); PG(22:5(4Z,7Z,10Z,13Z,16Z)/16:1(9Z)); PGP(22:5(4Z,7Z,10Z,13Z,16Z)/16:1(9Z)); Palmitoleyl-CoA; Phosphate; Pyrophosphate; Water